A KEGG organism pathway
Organism: Burkholderia pseudomallei HBPUB10134a (Prokaryotes > Bacteria > Betaproteobacteria > Burkholderia)
Genes are placed on KEGG's reference pathway by orthology. The organism may not use every step.

Reaction sequence 1:
Step 1: Phosphoenolpyruvate + CO2 => Oxaloacetate. Orthophosphate + Oxaloacetate <=> H2O + Phosphoenolpyruvate + CO2 (R00345, EC 4.1.1.31). Catalysed by phosphoenolpyruvate carboxylase: DR55_118.
Step 2: Oxaloacetate => (S)-Malate. (S)-Malate + NAD+ <=> Oxaloacetate + NADH + H+ (R00342, EC 1.1.1.37). Catalysed by malate dehydrogenase: mdh (DR55_3546).

Reaction sequence 2 (genes listed for only part of it):
Step 1: CO2 + D-Ribulose 1,5-bisphosphate => 3-Phospho-D-glycerate. Reaction R00024. No gene is listed for this step.
Step 2: 3-Phospho-D-glycerate => 3-Phospho-D-glyceroyl phosphate. ATP + 3-Phospho-D-glycerate <=> ADP + 3-Phospho-D-glyceroyl phosphate (R01512, EC 2.7.2.3). Catalysed by phosphoglycerate kinase: DR55_324.
Step 3: 3-Phospho-D-glyceroyl phosphate => D-Glyceraldehyde 3-phosphate. D-Glyceraldehyde 3-phosphate + Orthophosphate + NAD+ <=> 3-Phospho-D-glyceroyl phosphate + NADH + H+ (R01061, EC 1.2.1.12). Catalysed by glyceraldehyde 3-phosphate dehydrogenase (phosphorylating): gap (DR55_1564).
Step 4: D-Glyceraldehyde 3-phosphate <=> Glycerone phosphate (R01015, EC 5.3.1.1). Catalysed by triosephosphate isomerase (TIM): tpiA (DR55_3400).
Step 5: D-Glyceraldehyde 3-phosphate + Glycerone phosphate => D-Fructose 1,6-bisphosphate. D-Fructose 1,6-bisphosphate <=> Glycerone phosphate + D-Glyceraldehyde 3-phosphate (R01068, EC 4.1.2.13). Catalysed by fructose-bisphosphate aldolase, class II: fba (DR55_322).
Step 6: D-Fructose 1,6-bisphosphate => D-Fructose 6-phosphate. D-Fructose 1,6-bisphosphate + H2O <=> D-Fructose 6-phosphate + Orthophosphate (R00762, EC 3.1.3.11). Catalysed by fructose-1,6-bisphosphatase I: DR55_1962.
Step 7: D-Fructose 6-phosphate + D-Glyceraldehyde 3-phosphate <=> D-Erythrose 4-phosphate + D-Xylulose 5-phosphate (R01067, EC 2.2.1.1). Catalysed by transketolase: tkt (DR55_1563), DR55_2357, DR55_2358.
Step 8: D-Erythrose 4-phosphate + Glycerone phosphate => Sedoheptulose 1,7-bisphosphate. Sedoheptulose 1,7-bisphosphate <=> Glycerone phosphate + D-Erythrose 4-phosphate (R01829, EC 4.1.2.13). Catalysed by fructose-bisphosphate aldolase, class II: fba.
Step 9: From the product of step 7: D-Erythrose 4-phosphate + D-Fructose 6-phosphate => Sedoheptulose 7-phosphate + D-Glyceraldehyde 3-phosphate. Sedoheptulose 7-phosphate + D-Glyceraldehyde 3-phosphate <=> D-Erythrose 4-phosphate + D-Fructose 6-phosphate (R08575, EC 2.2.1.2). Catalysed by transaldolase: tal (DR55_39).
Step 10: From the product of step 8: Sedoheptulose 1,7-bisphosphate => Sedoheptulose 7-phosphate. Reaction R01845. No gene is listed for this step.
Step 11: Sedoheptulose 7-phosphate + D-Glyceraldehyde 3-phosphate <=> D-Ribose 5-phosphate + D-Xylulose 5-phosphate (R01641, EC 2.2.1.1). Catalysed by transketolase: tkt, DR55_2357, DR55_2358.
Step 12: D-Ribose 5-phosphate <=> D-Ribulose 5-phosphate (R01056, EC 5.3.1.6). Catalysed by ribose 5-phosphate isomerase A: rpiA (DR55_2976); ribose 5-phosphate isomerase B: rpiB (DR55_5103).
Step 13: From the product of step 11: D-Xylulose 5-phosphate => D-Ribulose 5-phosphate. D-Ribulose 5-phosphate <=> D-Xylulose 5-phosphate (R01529, EC 5.1.3.1). Catalysed by ribulose-phosphate 3-epimerase: rpe (DR55_1459).
Step 14: D-Ribulose 5-phosphate => D-Ribulose 1,5-bisphosphate. Reaction R01523. No gene is listed for this step.

Further reactions:
  (S)-Malate <=> Pyruvate + CO2. (S)-Malate + NADP+ <=> Pyruvate + CO2 + NADPH + H+ (R00216, EC 1.1.1.40). Catalysed by malate dehydrogenase (oxaloacetate-decarboxylating)(NADP+): maeB (DR55_1249), DR55_1557.

Name of this pathway: Carbon fixation in photosynthetic organisms - Burkholderia pseudomallei HBPUB10134a
KEGG pathway bpsh00710
Class: Metabolism > Energy metabolism

Modules complete in this genome:
  CAM (Crassulacean acid metabolism), dark (M00168)
